De Novo Triacylglycerol Biosynthesis TG(20:0/22:5(4Z,7Z,10Z,13Z,16Z)/24:1(15Z)) (SMP0067576, PW068586)

Organism: Mus musculus
Category: Metabolite Pathway / Metabolic
Propagated by homology from SMP0019327

Description:
A triglyceride (TG, triacylglycerol, TAG, or triacylglyceride) is an ester derived from glycerol and three fatty acids. Triglycerides are the main constituents of body fat in humans and other animals, as well as vegetable fat. They are also present in the blood to enable the bidirectional transference of adipose fat and blood glucose from the liver, and are a major component of human skin oils (Wikipedia). De novo biosynthesis of triglycerides is also known as the phosphatidic acid pathway, and it is mainly associated with the liver and adipose tissue. All membrane-localized enzymes are coloured dark green in the image. First, dihydroxyacetone phosphate (or glycerone phosphate) from glycolysis is used by the cytosolic enzyme glycerol-3-phosphate dehydrogenase [NAD(+)] to synthesize sn-glycerol 3-phosphate. Second, the mitochondrial outer membrane enzyme glycerol-3-phosphate acyltransferase esterifies an acyl-group to the sn-1 position of sn-glycerol 3-phosphate to form 1-acyl-sn-glycerol 3-phosphate (lysophosphatidic acid or LPA). The next three steps are localized to the endoplasmic reticulum membrane. The enzyme 1-acyl-sn-glycerol-3-phosphate acyltransferase converts LPA into phosphatidic acid (1,2-diacyl-sn-glycerol 3-phosphate) by esterifying an acyl-group to the sn-2 position of the glycerol backbone. Next, magnesium-dependent phosphatidate phosphatase catalyzes the conversion of phosphatidic acid into diacylglycerol. Last, the enzyme diacylglycerol O-acyltransferase synthesizes triacylglycerol from diacylglycerol and a fatty acyl-CoA.

Reactions:
1. NADH + Dihydroxyacetone phosphate + Hydrogen Ion => NAD + Glycerol 3-phosphate; enzyme: Glycerol-3-phosphate dehydrogenase [NAD(+)], cytoplasmic (Gpd1)
2. Eicosanoyl-CoA + Glycerol 3-phosphate => Coenzyme A + LPA(20:0/0:0); enzyme: Glycerol-3-phosphate acyltransferase 1, mitochondrial (Gpam)
3. Transport: LPA(20:0/0:0) [Mitochondrial Outer Membrane] => LPA(20:0/0:0) [Endoplasmic Reticulum Membrane]
4. LPA(20:0/0:0) + Osbondoyl-CoA => Coenzyme A + PA(20:0/22:5(4Z,7Z,10Z,13Z,16Z)); enzyme: 1-acyl-sn-glycerol-3-phosphate acyltransferase beta (Agpat2)
5. Water + PA(20:0/22:5(4Z,7Z,10Z,13Z,16Z)) => DG(20:0/22:5(4Z,7Z,10Z,13Z,16Z)/0:0) + Phosphate; enzyme: Phosphatidate phosphatase LPIN1 (Lpin1)
6. DG(20:0/22:5(4Z,7Z,10Z,13Z,16Z)/0:0) + Nervonoyl-CoA => TG(20:0/22:5(4Z,7Z,10Z,13Z,16Z)/24:1(15Z)) + Coenzyme A; enzyme: Diacylglycerol O-acyltransferase 1 (Dgat1)

Linked pathways:
Glycolysis via Dihydroxyacetone phosphate

Proteins:
Diacylglycerol O-acyltransferase 1 (Dgat1, Q9Z2A7); Glycerol-3-phosphate acyltransferase 1, mitochondrial (Gpam, Q61586); Phosphatidate phosphatase LPIN1 (Lpin1, Q91ZP3); 1-acyl-sn-glycerol-3-phosphate acyltransferase beta (Agpat2, Q8K3K7); Glycerol-3-phosphate dehydrogenase [NAD(+)], cytoplasmic (Gpd1, P13707)

Metabolites:
Coenzyme A; DG(20:0/22:5(4Z,7Z,10Z,13Z,16Z)/0:0); Dihydroxyacetone phosphate; Eicosanoyl-CoA; Glycerol 3-phosphate; Hydrogen Ion; LPA(20:0/0:0); NAD; NADH; Nervonoyl-CoA; Osbondoyl-CoA; PA(20:0/22:5(4Z,7Z,10Z,13Z,16Z)); Phosphate; TG(20:0/22:5(4Z,7Z,10Z,13Z,16Z)/24:1(15Z)); Water

References:
PMID 8944226, PMID 3027100, PMID 3755721, PMID 3015943, PMID 11792863, PMID 11138012, PMID 16141072